SRR9222086.asm1 (Gibbons-Lab/2021_microbiome_course_data): Nucleotides
Organism: an organism or community that the file does not name
6 reactions and 2 genes.
The model file names no subsystems; reactions are grouped by the subsystem or pathway that their identifiers have in BiGG, VMH, KEGG or MetaCyc, so a group may be only a fragment of its pathway.

reaction | equation | compartment | EC | gene rule | PMID
ADKd: Adenylate kinase (d form) | DAMP + DATP ⇌ 2 DADP | cytosol | - | k141_37_15 | -
ADPGLC: ADPglucose diphosphatase | ADPglucose + H2O → AMP + D-Glucose 1-phosphate + 2 H+ | cytosol | 3.6.1.13, 3.6.1.21, 3.6.1.9 | - | -
CPK1: Adenylate kinase | CMP + CTP ⇌ 2 CDP | cytosol | - | k141_37_15 | -
CYTK2_1: Adenylate kinase | CTP + DCMP ⇌ CDP + DCDP | cytosol | - | k141_37_15 | -
NDP8: Nucleoside-diphosphatase (dUDP) | DUDP + H2O → DUMP + H+ + Phosphate | cytosol | 3.6.1.23 | k141_37_25 | -
SADT: Sulfate adenylyltransferase | ATP + H+ + Sulfate → Adenosine 5'-phosphosulfate + Diphosphate | cytosol | 2.7.7.4 | - | -